P2_G7 (Mvgnu/glyclact): Reactions with no subsystem
Organism: an organism or community that the file does not name
21 reactions and 16 genes.

reaction | equation | compartment | EC | gene rule | PMID
ACOAD4: Acyl-CoA dehydrogenase (decanoyl-CoA) | Decanoyl-CoA (n-C10:0CoA) + NAD+ => Trans-Dec-2-enoyl-CoA + H+ + NADH | cytosol | 1.3.99.3 | DPBBEEMP_04244 | -
ACOAD5: Acyl-CoA dehydrogenase (dodecanoyl-CoA) | Dodecanoyl-CoA (n-C12:0CoA) + NAD+ => Trans-Dodec-2-enoyl-CoA + H+ + NADH | cytosol | - | DPBBEEMP_04244 | -
ADSELR: Phosphoadenylyl selenate reductase  thioredoxin | 3'-Phosphoadenylylselenate + Reduced thioredoxin => 2 H+ + Adenosine 3',5'-bisphosphate + Selenite + Oxidized thioredoxin | cytosol | - | DPBBEEMP_01559 or DPBBEEMP_02083 | -
ALCDpp: Alcohol dehydrogenase  forward rxn  ethanol   acetaldehyde | Ethanol + Pyrroloquinoline-quinone => Acetaldehyde + Reduced pyrroloquinoline-quinone | periplasm | - | - | -
AMPD2: AMP deaminase | AMP + H2O => IMP + Ammonia | cytosol | - | DPBBEEMP_03454 | -
FLDR: Flavodoxin reductase (NADPH) | Flavodoxin (oxidized) - obsolete + H+ + NADPH => Flavodoxin (reduced) - obsolete + NADP+ | cytosol | 1.19.1.1 | DPBBEEMP_04123 or (DPBBEEMP_01343 and DPBBEEMP_04151) or (DPBBEEMP_04123 and DPBBEEMP_04151) | -
FRDx: Fumarate reductase NADH | Fumarate + H+ + NADH => NAD+ + Succinate | cytosol | - | DPBBEEMP_00314 | -
GRXR: Glutaredoxin reductase | Glutaredoxin (oxidized) + 2 Reduced glutathione => Glutaredoxin (reduced) + Oxidized glutathione | cytosol | 1.8.4.2 | DPBBEEMP_02651 or DPBBEEMP_02977 or DPBBEEMP_03644 or DPBBEEMP_04218 | -
NADHPO: NADH peroxidase | Hydrogen peroxide + H+ + NADH => 2 H2O + NAD+ | cytosol | 1.11.1.1 | DPBBEEMP_01977 and DPBBEEMP_01978 | -
PPTHpp: Phosphonate hydrogenase (periplasm) | H2O + Phosphonate => Hydrogen + Phosphate | periplasm | - | DPBBEEMP_02213 | -
aratyr1: Aromatic amino acid aminotransferase tyrosine | 4-Methyl-2-oxopentanoate + L-Tyrosine <=> 3-(4-Hydroxyphenyl)pyruvate + L-Leucine | cytosol | - | DPBBEEMP_00818 | -
aratyr2: Aromatic amino acid aminotransferase tyrosine | (S)-3-Methyl-2-oxopentanoate + L-Tyrosine <=> 3-(4-Hydroxyphenyl)pyruvate + L-Isoleucine | cytosol | - | DPBBEEMP_00818 | -
aratyr3: Aromatic amino acid aminotransferase tyrosine | Phenylpyruvate + L-Tyrosine <=> 3-(4-Hydroxyphenyl)pyruvate + L-Phenylalanine | cytosol | - | DPBBEEMP_00818 | -
aratyr4: Aromatic amino acid aminotransferase tyrosine | Indolepyruvate + L-Tyrosine <=> 3-(4-Hydroxyphenyl)pyruvate + L-Tryptophan | cytosol | - | DPBBEEMP_00818 | -
araphe3: Aromatic amino acid aminotransferase phenylalanine | Indolepyruvate + L-Phenylalanine <=> Phenylpyruvate + L-Tryptophan | cytosol | - | DPBBEEMP_00818 | -
araphe1: Aromatic amino acid aminotransferase phenylalanine | 4-Methyl-2-oxopentanoate + L-Phenylalanine <=> L-Leucine + Phenylpyruvate | cytosol | - | DPBBEEMP_00818 | -
aratry1: Aromatic amino acid aminotransferase tryptophan | 4-Methyl-2-oxopentanoate + L-Tryptophan <=> Indolepyruvate + L-Leucine | cytosol | - | DPBBEEMP_00818 | -
aratry2: Aromatic amino acid aminotransferase tryptophan | (S)-3-Methyl-2-oxopentanoate + L-Tryptophan <=> L-Isoleucine + Indolepyruvate | cytosol | - | DPBBEEMP_00818 | -
araphe2: Aromatic amino acid aminotransferase phenylalanine | (S)-3-Methyl-2-oxopentanoate + L-Phenylalanine <=> L-Isoleucine + Phenylpyruvate | cytosol | - | DPBBEEMP_00818 | -
Growth: Biomass reaction | 0.000223 10-Formyltetrahydrofolate + 0.513689 L-Alanine + 0.000223 S-Adenosyl-L-methionine + 0.295792 L-Arginine + 0.241055 L-Asparagine + 0.241055 L-Aspartate + 54.1248 ATP + 0.005205 Calcium + 0.005205 Chloride + 0.000576 CoA + 0.0001 Co2+ + 0.133508 CTP + 0.000709 Copper + 0.09158 L-Cysteine + 0.026166 DATP + 0.027017 DCTP + 0.027017 DGTP + 0.026166 DTTP + 0.000223 FAD + 0.006715 Fe2+ + 0.007808 Iron (Fe3+) + 0.26316 L-Glutamine + 0.26316 L-Glutamate + 0.612638 Glycine + 0.215096 GTP + 48.6015 H2O + 0.094738 L-Histidine + 0.290529 L-Isoleucine + 0.195193 Potassium + 0.450531 L-Leucine + 0.343161 L-Lysine + 0.153686 L-Methionine + 0.008675 Magnesium + 0.000223 5,10-Methylenetetrahydrofolate + 0.000691 Manganese + 0.0001 Menaquinol 8 + 0.001831 NAD+ + 0.000447 NADP+ + 0.185265 L-Phenylalanine + 0.221055 L-Proline + 0.000223 Pyridoxal 5'-phosphate + 0.000223 Riboflavin C17H20N4O6 + 0.215792 L-Serine + 0.004338 Sulfate + 0.000223 5,6,7,8-Tetrahydrofolate + 0.000223 Thiamine diphosphate + 0.253687 L-Threonine + 0.056843 L-Tryptophan + 0.137896 L-Tyrosine + 0.1 Undecaprenyl-diphospho-N-acetylmuramoyl-(N-acetylglucosamine)-L-ala-D-glu-meso-2,6-diaminopimeloyl-D-ala-D-ala + 0.144104 UTP + 0.423162 L-Valine + 0.000341 Zinc => 53.95 ADP + 53.95 H+ + 53.9457 Phosphate + 0.773903 Diphosphate | cytosol | - | - | -
PHEOR: L-phenylalanine oxidoreductase (decarboxylating) | O2 + L-Phenylalanine => CO2 + H2O + 2 Phenylacetamide | cytosol | - | - | -